Pathway: Sulfur metabolism - Pseudomonas aeruginosa M18
KEGG pathway paf00920
Organism: Pseudomonas aeruginosa M18 (Prokaryotes > Bacteria > other Gammaproteobacteria > Pseudomonas)
Genes are placed on KEGG's reference pathway by orthology. The organism may not use every step.
Class: Metabolism > Energy metabolism

## Assimilatory sulfate reduction, sulfate => H2S (module M00176, complete in this genome)
1) Sulfate <=> Adenylyl sulfate. ATP + Sulfate <=> Diphosphate + Adenylyl sulfate (R00529, EC 2.7.7.4). Catalysed by bifunctional enzyme CysN/CysC: cysN (PAM18_4533); sulfate adenylyltransferase subunit 2: cysD (PAM18_4534).
2) Adenylyl sulfate => 3'-Phosphoadenylyl sulfate. ATP + Adenylyl sulfate <=> ADP + 3'-Phosphoadenylyl sulfate (R00509, EC 2.7.1.25). Catalysed by bifunctional enzyme CysN/CysC: cysN.
3) 3'-Phosphoadenylyl sulfate => Sulfite. Thioredoxin + 3'-Phosphoadenylyl sulfate <=> Thioredoxin disulfide + Sulfite + Adenosine 3',5'-bisphosphate (R02021, EC 1.8.4.8). Catalysed by phosphoadenosine phosphosulfate reductase: cysH (PAM18_3290).
4) Sulfite <=> Hydrogen sulfide. Hydrogen sulfide + 3 NADP+ + 3 H2O <=> Sulfite + 3 NADPH + 3 H+ (R00858, EC 1.8.1.2). Catalysed by sulfite reductase (NADPH) flavoprotein alpha-component: PAM18_4604; sulfite reductase (NADPH) hemoprotein beta-component: PAM18_0809, cysI (PAM18_3206).

## Cysteine biosynthesis, serine => cysteine (module M00021, complete in this genome)
1) L-Serine => O-Acetyl-L-serine. L-Serine + Acetyl-CoA <=> O-Acetyl-L-serine + CoA (R00586, EC 2.3.1.30). Catalysed by serine O-acetyltransferase: cysE (PAM18_1122), PAM18_2938.
2) O-Acetyl-L-serine + Hydrogen sulfide => L-Cysteine. O-Acetyl-L-serine + Hydrogen sulfide <=> L-Cysteine + Acetate (R00897, EC 2.5.1.47). Catalysed by cysteine synthase: PAM18_2939.

## Dimethylsulfoniopropionate (DMSP) degradation, demethylation pathway, DMSP => methanethiol (module M00990, partly present)
1) S,S-Dimethyl-beta-propiothetin => 3-(Methylthio)propanoate. Reaction R10333. No gene is listed for this step.
2) 3-(Methylthio)propanoate => 3-(Methylthio)propanoyl-CoA. ATP + 3-(Methylthio)propanoate + CoA <=> AMP + Diphosphate + 3-(Methylthio)propanoyl-CoA (R10820, EC 6.2.1.44). Catalysed by 3-(methylthio)propionyl---CoA ligase: PAM18_0739.
3) 3-(Methylthio)propanoyl-CoA => 3-(Methylthio)acryloyl-CoA. 3-(Methylthio)propanoyl-CoA + Acceptor <=> 3-(Methylthio)acryloyl-CoA + Reduced acceptor (R11130, EC 1.3.99.41). Catalysed by 3-(methylsulfanyl)propanoyl-CoA dehydrogenase: PAM18_0505, PAM18_0506, PAM18_0507, PAM18_0738, PAM18_3745, PAM18_5306.
4) 3-(Methylthio)acryloyl-CoA => Methanethiol + Acetaldehyde. Reaction R10936. No gene is listed for this step.

## Further reactions
* Thiosulfate => Tetrathionate. 2 Thiosulfate + 2 Ferricytochrome c <=> Tetrathionate + 2 Ferrocytochrome c (R00029, EC 1.8.2.2). Catalysed by thiosulfate dehydrogenase: PAM18_2558, PAM18_4664.
* 3'-Phosphoadenylyl sulfate => Adenylyl sulfate. 3'-Phosphoadenylyl sulfate + H2O <=> Adenylyl sulfate + Orthophosphate (R00508, EC 3.1.3.7). Catalysed by 3'(2'), 5'-bisphosphate nucleotidase: cysQ (PAM18_5293).
* O-Succinyl-L-homoserine + Hydrogen sulfide => Succinate + L-Homocysteine. O-Succinyl-L-homoserine + Hydrogen sulfide <=> L-Homocysteine + Succinate (R01288, EC 2.5.1.-). Catalysed by O-succinylhomoserine sulfhydrylase: metZ (PAM18_1856).
* Hydrogen sulfide => Polysulfide. n Hydrogen sulfide + n Quinone <=> Polysulfide + n Hydroquinone (R10152, EC 1.8.5.4). Catalysed by sulfide:quinone oxidoreductase: PAM18_2471, PAM18_2696.
* Thiosulfate => Sulfite. Thiosulfate + Cyanide ion <=> Sulfite + Thiocyanate (R01931, EC 2.8.1.1). Catalysed by thiosulfate/3-mercaptopyruvate sulfurtransferase: PAM18_3737, rhdA (PAM18_5067); thiosulfate sulfurtransferase: glpE (PAM18_0590).
* L-Homoserine => O-Succinyl-L-homoserine. Succinyl-CoA + L-Homoserine <=> CoA + O-Succinyl-L-homoserine (R01777, EC 2.3.1.46). Catalysed by homoserine O-acetyltransferase/O-succinyltransferase: metX (PAM18_0389).
* Taurine => Sulfite. Taurine + 2-Oxoglutarate + Oxygen <=> Sulfite + Aminoacetaldehyde + Succinate + CO2 (R05320, EC 1.14.11.17). Catalysed by taurine dioxygenase: tauD (PAM18_1005).
* Alkanesulfonate => Sulfite. Alkanesulfonate + Reduced FMN + Oxygen <=> Aldehyde + FMN + Sulfite + H2O (R07210, EC 1.14.14.5). Catalysed by FMN reductase: PAM18_1519, msuE (PAM18_2684); alkanesulfonate monooxygenase: ssuD (PAM18_1521), PAM18_2375, PAM18_2377, msuD (PAM18_2685).
* Dimethyl sulfone => Methanesulfonic acid. Dimethyl sulfone + 2 Reduced FMN + 2 Oxygen <=> Methanesulfonic acid + Formaldehyde + 2 FMN + 2 H2O (R10203, EC 1.14.14.35). Catalysed by dimethylsulfone monooxygenase: PAM18_0986.
* Methanesulfonic acid => Sulfite. Methanesulfonic acid + Reduced FMN + Oxygen <=> FMN + Sulfite + H2O + Formaldehyde (R10206, EC 1.14.14.34, 1.14.14.5). Catalysed by FMN reductase: PAM18_1519, msuE; alkanesulfonate monooxygenase: ssuD, PAM18_2375, PAM18_2377, msuD.

## Other genes on the map
* cysP (PAM18_3638): sulfate-binding protein of ABC transporter [K02048]
* sbp (PAM18_0278): sulfate-binding protein precursor [K23163]
* cysT (PAM18_0277): sulfate transport protein CysT [K02046]
* cysW (PAM18_0276): sulfate transport protein CysW [K02047]
* cysA (PAM18_0275): sulfate transport protein CysA [K02045; EC 7.3.2.3]
* PAM18_1002: putative periplasmic taurine-binding protein precursor [K15551]
* PAM18_1004: putative permease of ABC taurine transporter [K15552]
* PAM18_1003: putative ATP-binding component of ABC taurine transporter [K10831; EC 7.6.2.7]
* PAM18_0186: putative binding protein component of ABC transporter [K15553]
* PAM18_1516: putative sulfonate binding protein [K15553]
* PAM18_1520: putative ABC-type transporter periplasmic sulfonate-binding protein [K15553]
* PAM18_2376: putative periplasmic aliphatic sulfonate-binding protein [K15553]
* PAM18_2379: putative periplasmic aliphatic sulfonate-binding protein [K15553]
* PAM18_2380: putative periplasmic aliphatic sulfonate-binding protein [K15553]
* PAM18_2381: putative periplasmic aliphatic sulfonate-binding protein [K15553]
* PAM18_2731: putative ABC transporter, periplasmic binding protein [K15553]
* PAM18_2744: hypothetical protein [K15553]
* PAM18_0185: putative permease of ABC transporter [K15554]
* PAM18_1517: putative permease of ABC transporter [K15554]
* PAM18_1522: putative permease of ABC transporter [K15554]
* PAM18_2733: putative permease of ABC transporter [K15554]
* PAM18_2745: putative permease of ABC transporter [K15554]
* PAM18_0184: putative ATP-binding component of ABC transporter [K15555; EC 7.6.2.14]
* PAM18_1518: putative ATP-binding component of ABC transporter [K15555; EC 7.6.2.14]
* ssuB (PAM18_1523): aliphatic sulfonates transport ATP-binding subunit [K15555; EC 7.6.2.14]
* PAM18_2732: putative ATP-binding component of ABC transporter [K15555; EC 7.6.2.14]
* PAM18_2746: putative ATP-binding component of ABC transporter [K15555; EC 7.6.2.14]
* cysK (PAM18_2263): cysteine synthase

## Modules complete in this genome
* Cysteine biosynthesis, serine => cysteine (M00021)
* Assimilatory sulfate reduction, sulfate => H2S (M00176)
